Pathway: Lysine biosynthesis - Mycobacterium tuberculosis variant bovis BCG Pasteur 1173P2
KEGG pathway mbb00300
Organism: Mycobacterium tuberculosis variant bovis BCG Pasteur 1173P2 (Prokaryotes > Bacteria > Actinomycetota > Mycobacterium)
Projected from a reference pathway through KEGG orthologs, so not all of it need apply to this organism.
Class: Metabolism > Amino acid metabolism

Lysine biosynthesis, succinyl-DAP pathway, aspartate => lysine (module M00016, complete in this genome)
Step 1: L-Aspartate => 4-Phospho-L-aspartate. ATP + L-Aspartate <=> ADP + 4-Phospho-L-aspartate (R00480, EC 2.7.2.4). Catalysed by aspartate kinase: ask (BCG_3769c).
Step 2: 4-Phospho-L-aspartate => L-Aspartate 4-semialdehyde. L-Aspartate 4-semialdehyde + Orthophosphate + NADP+ <=> 4-Phospho-L-aspartate + NADPH + H+ (R02291, EC 1.2.1.11). Catalysed by aspartate-semialdehyde dehydrogenase: asd (BCG_3768c).
Step 3: L-Aspartate 4-semialdehyde => (2S,4S)-4-Hydroxy-2,3,4,5-tetrahydrodipicolinate. L-Aspartate 4-semialdehyde + Pyruvate <=> (2S,4S)-4-Hydroxy-2,3,4,5-tetrahydrodipicolinate + H2O (R10147, EC 4.3.3.7). Catalysed by 4-hydroxy-tetrahydrodipicolinate synthase: dapA (BCG_2769c).
Step 4: (2S,4S)-4-Hydroxy-2,3,4,5-tetrahydrodipicolinate => 2,3,4,5-Tetrahydrodipicolinate. 2,3,4,5-Tetrahydrodipicolinate + NAD+ + H2O <=> (2S,4S)-4-Hydroxy-2,3,4,5-tetrahydrodipicolinate + NADH + H+ (R04198, EC 1.17.1.8). Catalysed by 4-hydroxy-tetrahydrodipicolinate reductase: dapB (BCG_2790c). Alternatively: 2,3,4,5-Tetrahydrodipicolinate + NADP+ + H2O <=> (2S,4S)-4-Hydroxy-2,3,4,5-tetrahydrodipicolinate + NADPH + H+ (R04199, EC 1.17.1.8). Catalysed by 4-hydroxy-tetrahydrodipicolinate reductase: dapB.
Step 5: 2,3,4,5-Tetrahydrodipicolinate => N-Succinyl-2-L-amino-6-oxoheptanedioate. Succinyl-CoA + 2,3,4,5-Tetrahydrodipicolinate + H2O <=> CoA + N-Succinyl-2-L-amino-6-oxoheptanedioate (R04365, EC 2.3.1.117). Catalysed by 2,3,4,5-tetrahydropyridine-2,6-dicarboxylate N-succinyltransferase: BCG_1261c.
Step 6: N-Succinyl-2-L-amino-6-oxoheptanedioate <=> N-Succinyl-LL-2,6-diaminoheptanedioate. N-Succinyl-LL-2,6-diaminoheptanedioate + 2-Oxoglutarate <=> N-Succinyl-2-L-amino-6-oxoheptanedioate + L-Glutamate (R04475, EC 2.6.1.17). Catalysed by acetylornithine/N-succinyldiaminopimelate aminotransferase: argD (BCG_1694); N-succinyldiaminopimelate aminotransferase: BCG_0910c.
Step 7: N-Succinyl-LL-2,6-diaminoheptanedioate => LL-2,6-Diaminoheptanedioate. N-Succinyl-LL-2,6-diaminoheptanedioate + H2O <=> Succinate + LL-2,6-Diaminoheptanedioate (R02734, EC 3.5.1.18). Catalysed by succinyl-diaminopimelate desuccinylase: dapE (BCG_1262).
Step 8: LL-2,6-Diaminoheptanedioate <=> meso-2,6-Diaminoheptanedioate (R02735, EC 5.1.1.7). Catalysed by diaminopimelate epimerase: dapF (BCG_2739c).
Step 9: meso-2,6-Diaminoheptanedioate => L-Lysine. meso-2,6-Diaminoheptanedioate <=> L-Lysine + CO2 (R00451, EC 4.1.1.20). Catalysed by diaminopimelate decarboxylase: lysA (BCG_1353).

Further reactions
  meso-2,6-Diaminoheptanedioate => UDP-N-acetylmuramoyl-L-alanyl-gamma-D-glutamyl-meso-2,6-diaminopimelate. ATP + UDP-N-acetylmuramoyl-L-alanyl-D-glutamate + meso-2,6-Diaminoheptanedioate <=> ADP + Orthophosphate + UDP-N-acetylmuramoyl-L-alanyl-gamma-D-glutamyl-meso-2,6-diaminopimelate (R02788, EC 6.3.2.13). Catalysed by UDP-N-acetylmuramoyl-L-alanyl-D-glutamate--2,6-diaminopimelate ligase: murE (BCG_2175c).
  UDP-N-acetylmuramoyl-L-alanyl-gamma-D-glutamyl-meso-2,6-diaminopimelate => UDP-N-acetylmuramoyl-L-alanyl-D-glutamyl-6-carboxy-L-lysyl-D-alanyl-D-alanine. ATP + UDP-N-acetylmuramoyl-L-alanyl-gamma-D-glutamyl-meso-2,6-diaminopimelate + D-Alanyl-D-alanine <=> ADP + Orthophosphate + UDP-N-acetylmuramoyl-L-alanyl-D-glutamyl-6-carboxy-L-lysyl-D-alanyl-D-alanine (R04617, EC 6.3.2.10). Catalysed by UDP-N-acetylmuramoyl-tripeptide--D-alanyl-D-alanine ligase: murF (BCG_2174c).
  L-Homoserine <=> L-Aspartate 4-semialdehyde. L-Homoserine + NAD+ <=> L-Aspartate 4-semialdehyde + NADH + H+ (R01773, EC 1.1.1.3). Catalysed by homoserine dehydrogenase: thrA (BCG_1354).
  L-Homoserine <=> L-Aspartate 4-semialdehyde. L-Homoserine + NADP+ <=> L-Aspartate 4-semialdehyde + NADPH + H+ (R01775, EC 1.1.1.3). Catalysed by homoserine dehydrogenase: thrA.

Compounds on the reference map, across all species
Acetyl-CoA; 2-Oxoglutarate; L-Lysine; L-Aspartate; L-Homoserine; 2-Oxoadipate; L-Aspartate 4-semialdehyde; N6-(L-1,3-Dicarboxypropyl)-L-lysine; LL-2,6-Diaminoheptanedioate; meso-2,6-Diaminoheptanedioate; L-2-Aminoadipate; (R)-2-Hydroxybutane-1,2,4-tricarboxylate; 4-Phospho-L-aspartate; L-2-Amino-6-oxoheptanedioate; 2,3,4,5-Tetrahydrodipicolinate; (Z)-But-1-ene-1,2,4-tricarboxylate; L-2-Aminoadipate 6-semialdehyde; N6-Acetyl-LL-2,6-diaminoheptanedioate; N-Succinyl-LL-2,6-diaminoheptanedioate; N-Succinyl-2-L-amino-6-oxoheptanedioate; UDP-N-acetylmuramoyl-L-alanyl-gamma-D-glutamyl-meso-2,6-diaminopimelate; UDP-N-acetylmuramoyl-L-alanyl-D-glutamyl-6-carboxy-L-lysyl-D-alanyl-D-alanine; alpha-Aminoadipoyl-S-acyl enzyme; N-Acetyl-L-2-amino-6-oxopimelate; L-2-Aminoadipate adenylate; Homoisocitrate; L-Pyrrolysine; LysW-gamma-L-alpha-aminoadipate; LysW-gamma-L-alpha-aminoadipyl 6-phosphate; LysW-gamma-L-alpha-aminoadipate 6-semialdehyde; LysW-gamma-L-lysine; (2S,4S)-4-Hydroxy-2,3,4,5-tetrahydrodipicolinate; (2R,3R)-3-Methylornithine; (2R,3R)-3-Methylornithinyl-N6-lysine; (2R,3R)-3-Methylglutamyl-5-semialdehyde-N6-lysine

Modules complete in this genome
  Lysine biosynthesis, succinyl-DAP pathway, aspartate => lysine (M00016)

Related pathways
  Glycolysis / Gluconeogenesis; Citrate cycle (TCA cycle); Alanine, aspartate and glutamate metabolism; Glycine, serine and threonine metabolism; Lysine degradation; Peptidoglycan biosynthesis; Pyruvate metabolism
